Cardiolipin Biosynthesis CL(i-14:0/16:0/25:0/a-25:0) (PW237509)

Organism: Homo sapiens
Category: Metabolic

Summary
Cardiolipin (CL) is an important component of the inner mitochondrial membrane where it constitutes about 20% of the total lipid composition. It is essential for the optimal function of numerous enzymes that are involved in mitochondrial energy metabolism (Wikipedia). Cardiolipin biosynthesis occurs mainly in the mitochondria, but there also exists an alternative synthesis route for CDP-diacylglycerol that takes place in the endoplasmic reticulum. This second route may supplement this pathway. All membrane-localized enzymes are coloured dark green in the image. First, dihydroxyacetone phosphate (or glycerone phosphate) from glycolysis is used by the cytosolic enzyme glycerol-3-phosphate dehydrogenase [NAD(+)] to synthesize sn-glycerol 3-phosphate. Second, the mitochondrial outer membrane enzyme glycerol-3-phosphate acyltransferase esterifies an acyl-group to the sn-1 position of sn-glycerol 3-phosphate to form 1-acyl-sn-glycerol 3-phosphate (lysophosphatidic acid or LPA). Third, the enzyme 1-acyl-sn-glycerol-3-phosphate acyltransferase converts LPA into phosphatidic acid (PA or 1,2-diacyl-sn-glycerol 3-phosphate) by esterifying an acyl-group to the sn-2 position of the glycerol backbone. PA is then transferred to the inner mitochondrial membrane to continue cardiolipin synthesis. Fourth, magnesium-dependent phosphatidate cytidylyltransferase catalyzes the conversion of PA into CDP-diacylglycerol. Fifth, CDP-diacylglycerol--glycerol-3-phosphate 3-phosphatidyltransferase synthesizes phosphatidylglycerophosphate (PGP). Sixth, phosphatidylglycerophosphatase and protein-tyrosine phosphatase dephosphorylates PGP to form phosphatidylglycerol (PG). Last, cardiolipin synthase catalyzes the synthesis of cardiolipin by transferring a phosphatidyl group from a second CDP-diacylglycerol to PG. It requires a divalent metal cation cofactor.

Reactions among these elements
1. Dihydroxyacetone phosphate + NADH => Glycerol 3-phosphate + NAD; enzyme: Glycerol-3-phosphate dehydrogenase [NAD(+)], cytoplasmic (GPD1)
2. Isotetradecanoyl-CoA + Glycerol 3-phosphate => Coenzyme A + LysoPA(i-14:0/0:0); enzyme: Glycerol-3-phosphate acyltransferase (GPAM)

Proteins
Glycerol-3-phosphate dehydrogenase [NAD(+)], cytoplasmic (GPD1, P21695); 1-Acyl-sn-glycerol-3-phosphate acyltransferase epsilon (AGPAT5, Q9NUQ2); Phosphatidate cytidylyltransferase 2 (CDS2, O95674); CDP-diacylglycerol--glycerol-3-phosphate 3-phosphatidyltransferase, mitochondrial (PGS1, Q32NB8); Phosphatidylglycerophosphatase and protein-tyrosine phosphatase 1 (PTPMT1, Q8WUK0); Cardiolipin synthase (CRLS1, Q9UJA2); Glycerol-3-phosphate acyltransferase

Genes in the diagram
GPAM

Metabolites
Coenzyme A; Cytidine monophosphate; Cytidine triphosphate; Dihydroxyacetone phosphate; Glycerol 3-phosphate; Hydrogen Ion; Isotetradecanoyl-CoA; LysoPA(i-14:0/0:0); NAD; NADH; PG(16:0/16:0); Phosphate; Pyrophosphate; Water

References
PMID 16678169, PMID 21173190, PMID 22409430, PMID 18238778, PMID 16460752